Inositol phosphate metabolism in Pseudarthrobacter sulfonivorans
Subsystem of KBase model GCF_001484605.1, a genome-scale metabolic model of Pseudarthrobacter sulfonivorans. It holds 7 reactions and 8 genes.
The model file names no subsystems; reactions are grouped by the subsystem or pathway that their identifiers have in BiGG, VMH, KEGG or MetaCyc, so a group may be only a fragment of its pathway.

- H2O + Inositol 1-phosphate -> Phosphate + L-Inositol in the cytosol. 1D-myo-Inositol 1-phosphate phosphohydrolase (EC 3.1.3.25), encoded by AU252_RS01745 and AU252_RS03750.
- Inositol 1-phosphate <-> D-glucose-6-phosphate in the cytosol. myo-Inositol-1-phosphate synthase, encoded by AU252_RS07230 and AU252_RS17225.
- DKHP <-> Glycerone-phosphate + 3-Oxopropanoate in the cytosol. 2-Deoxy-5-keto-D-gluconic acid 6-phosphate Dihydroxyacetone phosphate-lyase (EC 4.1.2.29), encoded by AU252_RS06015.
- H2O + Inositol 4-phosphate -> Phosphate + L-Inositol in the cytosol. 1D-myo-Inositol 4-phosphate phosphohydrolase (EC 3.1.3.25), encoded by AU252_RS01745 and AU252_RS03750.
- 2-Inosose -> H2O + DKDI in the cytosol. 2,4,6/3,5-Pentahydroxycyclohexanone hydro-lyase (EC 4.2.1.44), encoded by AU252_RS06000.
- H2O + DKDI -> H+ + 5-Deoxy glucuronic acid in the cytosol. 3D-(3,5/4)-Trihydroxycyclohexane-1,2-dione acylhydrolase (decyclizing) (EC 3.7.1.-, 3.7.1.22), encoded by AU252_RS06010.
- 5-Deoxy glucuronic acid <-> DKH in the cytosol. 5-Deoxy-glucuranate isomerase (EC 5.3.1.-), encoded by AU252_RS05915.